One subsystem of SRR9220012.asm1 (Gibbons-Lab/2021_microbiome_course_data), a genome-scale metabolic model of an organism or community that the file does not name: 5 reactions and 11 genes.
The model file names no subsystems; reactions are grouped by the subsystem or pathway that their identifiers have in BiGG, VMH, KEGG or MetaCyc, so a group may be only a fragment of its pathway.

reaction | equation | compartment | EC | gene rule | PMID
2-dehydro-3-deoxy-phosphogluconate aldolase | 4 Hydroxy 2 oxoglutarate ⇌ Glyoxylate + Pyruvate | cytosol | 4.1.3.16, 4.1.3.42 | k141_10_29 or k141_42_119 | -
Glyoxylate oxidase | Glyoxylate + H2O + NAD+ → 2 H+ + NADH + Oxalate | cytosol | - | k141_91_29 | -
Glycolate oxidase | Glycolate + O2 → Glyoxylate + Hydrogen peroxide | cytosol | 1.1.3.15 | k141_20_364 or (k141_20_362 and k141_20_363) or (k141_20_362 and k141_20_363 and k141_20_364) | -
(3R)-3-Hydroxybutanoyl-CoA hydro-lyase | (R)-3-Hydroxybutyryl-CoA ⇌ Crotonoyl-CoA + H2O | cytosol | 4.2.1.55 | k141_16_212 or k141_16_252 or k141_16_253 | -
Tartronate semialdehyde reductase (NADP) | 2-Hydroxy-3-oxopropanoate + H+ + NADPH → (R)-Glycerate + NADP+ | cytosol | - | k141_1_153 or k141_20_506 | -

Subsystem: Glyoxylate and dicarboxylate metabolism